Organism: Mus musculus
Category: Metabolite Pathway / Metabolic
Propagated by homology from SMP0039194

Description
A triglyceride (TG, triacylglycerol, TAG, or triacylglyceride) is an ester derived from glycerol and three fatty acids. Triglycerides are the main constituents of body fat in humans and other animals, as well as vegetable fat. They are also present in the blood to enable the bidirectional transference of adipose fat and blood glucose from the liver, and are a major component of human skin oils (Wikipedia). De novo biosynthesis of triglycerides is also known as the phosphatidic acid pathway, and it is mainly associated with the liver and adipose tissue. All membrane-localized enzymes are coloured dark green in the image. First, dihydroxyacetone phosphate (or glycerone phosphate) from glycolysis is used by the cytosolic enzyme glycerol-3-phosphate dehydrogenase [NAD(+)] to synthesize sn-glycerol 3-phosphate. Second, the mitochondrial outer membrane enzyme glycerol-3-phosphate acyltransferase esterifies an acyl-group to the sn-1 position of sn-glycerol 3-phosphate to form 1-acyl-sn-glycerol 3-phosphate (lysophosphatidic acid or LPA). The next three steps are localized to the endoplasmic reticulum membrane. The enzyme 1-acyl-sn-glycerol-3-phosphate acyltransferase converts LPA into phosphatidic acid (1,2-diacyl-sn-glycerol 3-phosphate) by esterifying an acyl-group to the sn-2 position of the glycerol backbone. Next, magnesium-dependent phosphatidate phosphatase catalyzes the conversion of phosphatidic acid into diacylglycerol. Last, the enzyme diacylglycerol O-acyltransferase synthesizes triacylglycerol from diacylglycerol and a fatty acyl-CoA.

Steps
1. NADH + Dihydroxyacetone phosphate + Hydrogen Ion => NAD + Glycerol 3-phosphate; catalysed by Glycerol-3-phosphate dehydrogenase [NAD(+)], cytoplasmic (Gpd1)
2. Anteisopentacosanoyl-CoA + Glycerol 3-phosphate => Coenzyme A + LPA(a-25:0/0:0); catalysed by Glycerol-3-phosphate acyltransferase 1, mitochondrial (Gpam)
3. Transport: LPA(a-25:0/0:0) [Mitochondrial Outer Membrane] => LPA(a-25:0/0:0) [Endoplasmic Reticulum Membrane]
4. LPA(a-25:0/0:0) + Anteisoheptadecanoyl-CoA => Coenzyme A + PA(a-25:0/a-17:0); catalysed by 1-acyl-sn-glycerol-3-phosphate acyltransferase beta (Agpat2)
5. PA(a-25:0/a-17:0) + Water => DG(a-25:0/a-17:0/0:0) + Phosphate; catalysed by Phosphatidate phosphatase LPIN1 (Lpin1)
6. DG(a-25:0/a-17:0/0:0) + Isononadecanoyl-CoA => Coenzyme A + TG(a-25:0/a-17:0/i-19:0); catalysed by Diacylglycerol O-acyltransferase 1 (Dgat1)

Linked pathways
Glycolysis via Dihydroxyacetone phosphate

Proteins
Diacylglycerol O-acyltransferase 1 (Dgat1, Q9Z2A7); Glycerol-3-phosphate acyltransferase 1, mitochondrial (Gpam, Q61586); Phosphatidate phosphatase LPIN1 (Lpin1, Q91ZP3); 1-acyl-sn-glycerol-3-phosphate acyltransferase beta (Agpat2, Q8K3K7); Glycerol-3-phosphate dehydrogenase [NAD(+)], cytoplasmic (Gpd1, P13707)

Metabolites
Anteisoheptadecanoyl-CoA; Anteisopentacosanoyl-CoA; Coenzyme A; DG(a-25:0/a-17:0/0:0); Dihydroxyacetone phosphate; Glycerol 3-phosphate; Hydrogen Ion; Isononadecanoyl-CoA; LPA(a-25:0/0:0); NAD; NADH; PA(a-25:0/a-17:0); Phosphate; TG(a-25:0/a-17:0/i-19:0); Water

References
PMID 8944226, PMID 3027100, PMID 3755721, PMID 3015943, PMID 11792863, PMID 11138012, PMID 16141072

Pathway: De Novo Triacylglycerol Biosynthesis TG(a-25:0/a-17:0/i-19:0) (SMP0103525, PW104565)